A KEGG organism pathway
Organism: Bacillus thuringiensis Al Hakam (Prokaryotes > Bacteria > Bacilli > Bacillus) (part 2 of 3)
Genes are placed on KEGG's reference pathway by orthology. The organism may not use every step.

Reaction sequence 15:
Step 1: D-Glucose 1-phosphate <=> dTDP-glucose. dTTP + D-Glucose 1-phosphate <=> Diphosphate + dTDP-glucose (R02328, EC 2.7.7.24). Catalysed by glucose-1-phosphate thymidylyltransferase: rfbA (BALH_1075).
Step 2: dTDP-glucose <=> dTDP-4-oxo-6-deoxy-D-glucose. dTDP-glucose <=> dTDP-4-oxo-6-deoxy-D-glucose + H2O (R06513, EC 4.2.1.46). Catalysed by dTDP-glucose 4,6-dehydratase: rfbB (BALH_1077).
Step 3: dTDP-4-oxo-6-deoxy-D-glucose <=> dTDP-4-dehydro-beta-L-rhamnose (R06514, EC 5.1.3.13). Catalysed by dTDP-4-dehydrorhamnose 3,5-epimerase: BALH_1076.
Step 4: dTDP-4-dehydro-beta-L-rhamnose <=> dTDP-L-rhamnose. dTDP-L-rhamnose + NADP+ <=> dTDP-4-dehydro-beta-L-rhamnose + NADPH + H+ (R02777, EC 1.1.1.133). Catalysed by dTDP-4-dehydrorhamnose reductase: BALH_1079.

Reaction sequence 16:
Step 1: Dimethylallyl diphosphate + Isopentenyl diphosphate <=> Geranyl diphosphate. Dimethylallyl diphosphate + Isopentenyl diphosphate <=> Diphosphate + Geranyl diphosphate (R01658, EC 2.5.1.1). Catalysed by geranylgeranyl diphosphate synthase, type II: ispA (BALH_3786).
Step 2: Geranyl diphosphate + Isopentenyl diphosphate <=> trans,trans-Farnesyl diphosphate. Geranyl diphosphate + Isopentenyl diphosphate <=> Diphosphate + trans,trans-Farnesyl diphosphate (R02003, EC 2.5.1.10). Catalysed by geranylgeranyl diphosphate synthase, type II: ispA.
Step 3: trans,trans-Farnesyl diphosphate + Isopentenyl diphosphate <=> Geranylgeranyl diphosphate. trans,trans-Farnesyl diphosphate + Isopentenyl diphosphate <=> Diphosphate + Geranylgeranyl diphosphate (R02061, EC 2.5.1.29). Catalysed by geranylgeranyl diphosphate synthase, type II: ispA.

Reaction sequence 17:
Step 1: D-Glucose 6-phosphate <=> 3-Dehydro-D-glucose 6-phosphate. D-Glucose 6-phosphate + NAD+ <=> 3-Dehydro-D-glucose 6-phosphate + NADH + H+ (R10519, EC 1.1.1.361). Catalysed by glucose-6-phosphate 3-dehydrogenase: BALH_2923.
Step 2: 3-Dehydro-D-glucose 6-phosphate <=> Kanosamine 6-phosphate. Kanosamine 6-phosphate + 2-Oxoglutarate <=> 3-Dehydro-D-glucose 6-phosphate + L-Glutamate (R10698, EC 2.6.1.104). Catalysed by 3-dehydro-glucose-6-phosphate---glutamate transaminase: BALH_2925.
Step 3: Kanosamine 6-phosphate <=> Kanosamine. Kanosamine 6-phosphate + H2O <=> Kanosamine + Orthophosphate (R10547, EC 3.1.3.92). Catalysed by kanosamine-6-phosphate phosphatase: BALH_2924.

Reaction sequence 18:
Step 1: L-Serine <=> O-Acetyl-L-serine. L-Serine + Acetyl-CoA <=> O-Acetyl-L-serine + CoA (R00586, EC 2.3.1.30). Catalysed by serine O-acetyltransferase: cysE (BALH_0088).
Step 2: O-Acetyl-L-serine + Hydrogen sulfide <=> L-Cysteine. O-Acetyl-L-serine + Hydrogen sulfide <=> L-Cysteine + Acetate (R00897, EC 2.5.1.47). Catalysed by cysteine synthase: cysK (BALH_0066), cysK (BALH_1608).

Reaction sequence 19 (genes listed for only part of it):
Step 1: L-Glutamate <=> L-Glutamyl-tRNA(Glu). Reaction R05578. No gene is listed for this step.
Step 2: L-Glutamyl-tRNA(Glu) <=> (S)-4-Amino-5-oxopentanoate. Reaction R04109 (hemA), as in step 1 of reaction sequence 7.
Step 3: (S)-4-Amino-5-oxopentanoate <=> 5-Aminolevulinate. Reaction R02272 (hemL), as in step 2 of reaction sequence 7.
Step 4: 5-Aminolevulinate <=> Porphobilinogen. Reaction R00036 (hemB), as in step 3 of reaction sequence 7.
Step 5: Porphobilinogen <=> Hydroxymethylbilane. Reaction R00084 (hemC), as in step 4 of reaction sequence 7.
Step 6: Hydroxymethylbilane <=> Uroporphyrinogen III. Reaction R03165 (hemD, BALH_1905), as in step 5 of reaction sequence 7.
Step 7: Uroporphyrinogen III <=> Coproporphyrinogen III. Uroporphyrinogen III <=> Coproporphyrinogen III + 4 CO2 (R03197, EC 4.1.1.37). Catalysed by uroporphyrinogen decarboxylase: BALH_0950.
Step 8: Coproporphyrinogen III <=> Protoporphyrinogen IX. Coproporphyrinogen III + 2 S-Adenosyl-L-methionine <=> Protoporphyrinogen IX + 2 CO2 + 2 L-Methionine + 2 5'-Deoxyadenosine (R06895, EC 1.3.98.3). Catalysed by oxygen-independent coproporphyrinogen III oxidase: hemN (BALH_0789), hemN (BALH_3907).
Step 9: Protoporphyrinogen IX <=> Protoporphyrin. Protoporphyrinogen IX + 3 Oxygen <=> Protoporphyrin + 3 Hydrogen peroxide (R03222, EC 1.3.3.4). Catalysed by protoporphyrinogen/coproporphyrinogen III oxidase: BALH_0952, BALH_2156.
Step 10: Protoporphyrin <=> Heme. Protoporphyrin + Fe2+ <=> Heme + 2 H+ (R00310, EC 4.98.1.1). Catalysed by protoporphyrin/coproporphyrin ferrochelatase: BALH_0951, BALH_1018.

Reaction sequence 20 (genes listed for only part of it):
Step 1: Ammonia <=> L-Glutamine. ATP + L-Glutamate + Ammonia <=> ADP + Orthophosphate + L-Glutamine (R00253, EC 6.3.1.2). Catalysed by glutamine synthetase: BALH_3331.
Step 2: L-Glutamine <=> Carbamoyl phosphate. 2 ATP + L-Glutamine + HCO3- + H2O <=> 2 ADP + Orthophosphate + L-Glutamate + Carbamoyl phosphate (R00575, EC 6.3.5.5). Catalysed by carbamoyl-phosphate synthase large subunit: BALH_3516; carbamoyl-phosphate synthase small subunit: BALH_3517.
Step 3: Carbamoyl phosphate <=> L-Citrulline. Carbamoyl phosphate + L-Ornithine <=> Orthophosphate + L-Citrulline (R01398, EC 2.1.3.3). Catalysed by ornithine carbamoyltransferase: arcB (BALH_0363), BALH_3743.
Step 4: L-Citrulline <=> N-(L-Arginino)succinate. ATP + L-Citrulline + L-Aspartate <=> AMP + Diphosphate + N-(L-Arginino)succinate (R01954, EC 6.3.4.5). Catalysed by argininosuccinate synthase: argG (BALH_4210).
Step 5: N-(L-Arginino)succinate <=> L-Arginine. N-(L-Arginino)succinate <=> Fumarate + L-Arginine (R01086, EC 4.3.2.1). Catalysed by argininosuccinate lyase: argH (BALH_3189), argH (BALH_4209).
Step 6: L-Arginine <=> CO2 + Ammonia. Reaction R13308. No gene is listed for this step.

Reaction sequence 21 (genes listed for only part of it):
Step 1: D-Glucose 1-phosphate <=> ADP-glucose. ATP + D-Glucose 1-phosphate <=> Diphosphate + ADP-glucose (R00948, EC 2.7.7.27). Catalysed by glucose-1-phosphate adenylyltransferase: glgD (BALH_4430), glgC (BALH_4431).
Step 2: ADP-glucose <=> Amylose. ADP-glucose + Amylose <=> ADP + Amylose (R02421, EC 2.4.1.21). Catalysed by starch synthase: glgA (BALH_4429).
Step 3: Amylose <=> Starch (R02110, EC 2.4.1.18). Catalysed by 1,4-alpha-glucan branching enzyme: glgB (BALH_4432).
Step 4: Starch <=> Maltodextrin. Reaction R11261. No gene is listed for this step.
Step 5: Maltodextrin <=> 1-alpha-D-[(1->4)-alpha-D-Glucosyl](n-1)-alpha-D-glucopyranoside. Reaction R01824. No gene is listed for this step.
Step 6: 1-alpha-D-[(1->4)-alpha-D-Glucosyl](n-1)-alpha-D-glucopyranoside <=> alpha,alpha-Trehalose. Reaction R11256. No gene is listed for this step.

Further reactions:
* 3-Oxo-OPC8-CoA <=> OPC6-CoA. OPC6-CoA + Acetyl-CoA <=> CoA + 3-Oxo-OPC8-CoA (R07891, EC 2.3.1.16). Catalysed by acetyl-CoA acyltransferase: acaB (BALH_4546).
* 3-Oxo-OPC6-CoA <=> OPC4-CoA. OPC4-CoA + Acetyl-CoA <=> CoA + 3-Oxo-OPC6-CoA (R07895, EC 2.3.1.16). Catalysed by acetyl-CoA acyltransferase: acaB.
* 3-Oxo-OPC4-CoA <=> (+)-7-Isojasmonic acid CoA. (+)-7-Isojasmonic acid CoA + Acetyl-CoA <=> CoA + 3-Oxo-OPC4-CoA (R07899, EC 2.3.1.16). Catalysed by acetyl-CoA acyltransferase: acaB.
* Acetyl-CoA <=> Acetoacetyl-CoA. 2 Acetyl-CoA <=> CoA + Acetoacetyl-CoA (R00238, EC 2.3.1.16, 2.3.1.9). Catalysed by acetyl-CoA C-acetyltransferase: mmgA (BALH_3262), fadA (BALH_3642), atoB (BALH_4843); acetyl-CoA acyltransferase: acaB.
* 2-Phosphoglycolate <=> Glycolate. 2-Phosphoglycolate + H2O <=> Glycolate + Orthophosphate (R01334, EC 3.1.3.18). Catalysed by phosphoglycolate phosphatase: BALH_0316, BALH_1981, BALH_1994.
* Glycolate + Oxygen <=> Glyoxylate + Hydrogen peroxide (R00475, EC 1.1.3.15). Catalysed by glycolate dehydrogenase FAD-linked subunit: glcD (BALH_1159); glycolate dehydrogenase iron-sulfur subunit: glcF (BALH_1158).
* Hydrogen peroxide <=> Oxygen. 2 Hydrogen peroxide <=> Oxygen + 2 H2O (R00009, EC 1.11.1.6). Catalysed by catalase: BALH_0766, BALH_1019, BALH_2710.
* Glycine <=> L-Serine. 5,10-Methylenetetrahydrofolate + Glycine + H2O <=> Tetrahydrofolate + L-Serine (R00945, EC 2.1.2.1). Catalysed by glycine hydroxymethyltransferase: glyA (BALH_4816).
* Hydroxypyruvate <=> D-Glycerate. D-Glycerate + NAD+ <=> Hydroxypyruvate + NADH + H+ (R01388, EC 1.1.1.81). Catalysed by glyoxylate/hydroxypyruvate/2-ketogluconate reductase: BALH_4444.
* Hydroxypyruvate <=> D-Glycerate. D-Glycerate + NADP+ <=> Hydroxypyruvate + NADPH + H+ (R01392, EC 1.1.1.79, 1.1.1.81). Catalysed by glyoxylate/hydroxypyruvate/2-ketogluconate reductase: BALH_4444.
* Glycine <=> Ammonia. Glycine + Tetrahydrofolate + NAD+ <=> 5,10-Methylenetetrahydrofolate + Ammonia + CO2 + NADH + H+ (R01221, EC 1.4.1.27). Catalysed by glycine cleavage system P protein (glycine dehydrogenase) subunit 1: gcvPA (BALH_3828); glycine cleavage system P protein (glycine dehydrogenase) subunit 2: gcvPB (BALH_3827); dihydrolipoyl dehydrogenase: acoL (BALH_2491), pdhD (BALH_3592), bfmbC (BALH_3773); glycine cleavage system T protein (aminomethyltransferase): gcvT (BALH_3829); glycine cleavage system H protein: gcvH (BALH_4523).
* 2-Methoxy-6-all-trans-polyprenyl-1,4-benzoquinol <=> 5-Methoxy-2-methyl-3-(all-trans-polyprenyl)benzene-1,4-diol. S-Adenosyl-L-methionine + 2-Methoxy-6-all-trans-polyprenyl-1,4-benzoquinol <=> S-Adenosyl-L-homocysteine + 5-Methoxy-2-methyl-3-(all-trans-polyprenyl)benzene-1,4-diol (R09737, EC 2.1.1.201). Catalysed by demethylmenaquinone methyltransferase / 2-methoxy-6-polyprenyl-1,4-benzoquinol methylase: BALH_1367.
* 3,4-Dihydroxy-L-phenylalanine <=> 4,5-seco-Dopa. 3,4-Dihydroxy-L-phenylalanine + Oxygen <=> 4,5-seco-Dopa (R08836, EC 1.13.11.-). Catalysed by 4,5-DOPA dioxygenase extradiol: BALH_1635.
* D-Fructose 6-phosphate <=> D-Mannose 6-phosphate. D-Mannose 6-phosphate <=> D-Fructose 6-phosphate (R00772, EC 5.3.1.8). Catalysed by mannose-6-phosphate isomerase: manA (BALH_4763), manA (BALH_4769).
* D-Mannose 6-phosphate <=> D-Mannose 1-phosphate (R01818, EC 5.4.2.8). Catalysed by mannose-1-phosphate guanylyltransferase / phosphomannomutase: BALH_3860.
* D-Mannose 1-phosphate <=> GDP-mannose. GTP + D-Mannose 1-phosphate <=> Diphosphate + GDP-mannose (R00885, EC 2.7.7.13). Catalysed by mannose-1-phosphate guanylyltransferase: manA_manC (BALH_4770); mannose-1-phosphate guanylyltransferase / phosphomannomutase: BALH_3860.
* Anthraniloyl-CoA <=> 2-Methylquinolin-4-ol. Anthraniloyl-CoA + 2 Malonyl-CoA <=> 2-Methylquinolin-4-ol + 3 CO2 + 3 CoA (R12049, EC 2.3.1.-). Catalysed by acyl carrier protein: BALH_3481.
* Indoleglycerol phosphate <=> Indole. Indoleglycerol phosphate <=> Indole + D-Glyceraldehyde 3-phosphate (R02340, EC 4.2.1.20). Catalysed by tryptophan synthase alpha chain: BALH_1101; tryptophan synthase beta chain: BALH_1100.
* L-Methionine <=> S-Adenosyl-L-methionine. Orthophosphate + Diphosphate + S-Adenosyl-L-methionine <=> ATP + L-Methionine + H2O (R00177, EC 2.5.1.6). Catalysed by S-adenosylmethionine synthetase: metK (BALH_4340).
* L-4-Hydroxyphenylglycine + L-Arginine + L-Serine <=> Nocardicin G. 5 ATP + 3 L-4-Hydroxyphenylglycine + L-Arginine + L-Serine + H2O <=> 5 AMP + 5 Diphosphate + Nocardicin G + L-4-Hydroxyphenylglycyl-L-arginine (R10880). Catalysed by MbtH protein: BALH_2112.
* Chorismate <=> Prephenate (R01715, EC 5.4.99.5). Catalysed by 3-deoxy-7-phosphoheptulonate synthase / chorismate mutase: BALH_2645.
* Prephenate <=> Phenylpyruvate. Prephenate <=> Phenylpyruvate + H2O + CO2 (R01373, EC 4.2.1.51). Catalysed by prephenate dehydratase: pheA (BALH_4015).
* Phenylpyruvate <=> L-Phenylalanine. L-Phenylalanine + 2-Oxoglutarate <=> Phenylpyruvate + L-Glutamate (R00694, EC 2.6.1.1, 2.6.1.9). Catalysed by aspartate aminotransferase: aspB (BALH_1397); histidinol-phosphate aminotransferase: BALH_1372, BALH_2643.
* Fe-coproporphyrin III <=> Heme. Fe-coproporphyrin III + 2 S-Adenosyl-L-methionine <=> Heme + 2 CO2 + 2 5'-Deoxyadenosine + 2 L-Methionine (R12002, EC 1.3.98.6). Catalysed by AdoMet-dependent heme synthase: BALH_1651.
* Fe-coproporphyrin III <=> Heme. Fe-coproporphyrin III + 2 Hydrogen peroxide <=> Heme + 2 CO2 + 4 H2O (R11522, EC 1.3.98.5). Catalysed by hydrogen peroxide-dependent heme synthase: BALH_4887.
* L-Arogenate <=> L-Phenylalanine. L-Arogenate <=> L-Phenylalanine + H2O + CO2 (R00691, EC 4.2.1.51). Catalysed by prephenate dehydratase: pheA.
* trans,trans-Farnesyl diphosphate <=> di-trans,poly-cis-Undecaprenyl diphosphate. trans,trans-Farnesyl diphosphate + 8 Isopentenyl diphosphate <=> di-trans,poly-cis-Undecaprenyl diphosphate + 8 Diphosphate (R06447, EC 2.5.1.31). Catalysed by undecaprenyl diphosphate synthase: BALH_3454.
* trans,trans-Farnesyl diphosphate <=> all-trans-Heptaprenyl diphosphate. trans,trans-Farnesyl diphosphate + 4 Isopentenyl diphosphate <=> all-trans-Heptaprenyl diphosphate + 4 Diphosphate (R09247, EC 2.5.1.30). Catalysed by heptaprenyl diphosphate synthase component 1: BALH_1366; heptaprenyl diphosphate synthase component 2: hepT (BALH_1368).
* Acyl-carrier protein + Malonyl-CoA <=> Malonyl-[acyl-carrier protein]. Malonyl-CoA + Acyl-carrier protein <=> CoA + Malonyl-[acyl-carrier protein] (R01626, EC 2.3.1.39). Catalysed by [acyl-carrier-protein] S-malonyltransferase: BALH_3483.
* Acetyl-CoA <=> Malonyl-CoA. ATP + Acetyl-CoA + HCO3- <=> ADP + Orthophosphate + Malonyl-CoA (R00742, EC 6.4.1.2). Catalysed by acetyl-CoA carboxylase, biotin carboxylase subunit: BALH_2289, accC (BALH_3792); acetyl-CoA carboxylase carboxyl transferase subunit alpha: accA (BALH_4183); acetyl-CoA carboxylase carboxyl transferase subunit beta: accD (BALH_4184); acetyl-CoA carboxylase biotin carboxyl carrier protein: BALH_2290, accB (BALH_3793).
* Acetaldehyde <=> Acetate. Acetaldehyde + NAD+ + H2O <=> Acetate + NADH + H+ (R00710, EC 1.2.1.3). Catalysed by aldehyde dehydrogenase (NAD+): BALH_1146, BALH_2540, BALH_3195.
* Acetate <=> Acetyl-CoA. ATP + Acetate + CoA <=> AMP + Diphosphate + Acetyl-CoA (R00235, EC 6.2.1.1). Catalysed by acetyl-CoA synthetase: acs (BALH_2294), acsA (BALH_4223), acsA (BALH_4242).
* Propanoyl-CoA + Acetyl-CoA <=> 2-Methylacetoacetyl-CoA. Propanoyl-CoA + Acetyl-CoA <=> CoA + 2-Methylacetoacetyl-CoA (R00927, EC 2.3.1.16). Catalysed by acetyl-CoA acyltransferase: acaB.
* Malonyl-CoA <=> Dodecanoyl-[acyl-carrier protein]. Malonyl-CoA + Acetyl-CoA <=> Dodecanoyl-[acyl-carrier protein] (R11671). Catalysed by 3-oxoacyl-[acyl-carrier protein] reductase: BALH_0171, BALH_1622, BALH_3007, BALH_3196, BALH_3413, BALH_3482, fabG (BALH_4205); enoyl-[acyl-carrier protein] reductase I: BALH_1080; [acyl-carrier-protein] S-malonyltransferase: BALH_3483.
* L-Aspartate <=> Oxaloacetate. L-Aspartate + 2-Oxoglutarate <=> Oxaloacetate + L-Glutamate (R00355, EC 2.6.1.1). Catalysed by aspartate aminotransferase: aspB.
* Oxaloacetate <=> Phosphoenolpyruvate. ATP + Oxaloacetate <=> ADP + Phosphoenolpyruvate + CO2 (R00341, EC 4.1.1.49). Catalysed by phosphoenolpyruvate carboxykinase (ATP): pckA (BALH_4341).
* sn-Glycerol 1-phosphate <=> Heptaprenylglyceryl phosphate. sn-Glycerol 1-phosphate + all-trans-Heptaprenyl diphosphate <=> Heptaprenylglyceryl phosphate + Diphosphate (R12699, EC 2.5.1.-). Catalysed by heptaprenylglyceryl phosphate synthase: BALH_0296.
* Heptaprenylglycerol <=> Diacetylheptaprenylglycerol. Heptaprenylglycerol + 2 Acetyl-CoA <=> Diacetylheptaprenylglycerol + 2 CoA (R12701, EC 2.3.1.-). Catalysed by heptaprenylglycerol acetyltransferase: BALH_4652.
* Pyruvate <=> Phosphoenolpyruvate. ATP + Pyruvate <=> ADP + Phosphoenolpyruvate (R00200, EC 2.7.1.40). Catalysed by pyruvate kinase: pykA (BALH_3005), pykA (BALH_4181).
* Pyruvate <=> Acetyl-CoA. Pyruvate + CoA + NAD+ <=> Acetyl-CoA + CO2 + NADH + H+ (R00209, EC 1.2.1.104). Catalysed by pyruvate dehydrogenase E1 component subunit alpha: BALH_3595; pyruvate dehydrogenase E1 component subunit beta: BALH_3594; dihydrolipoyl dehydrogenase: acoL, pdhD, bfmbC; pyruvate dehydrogenase E2 component (dihydrolipoyllysine-residue acetyltransferase): BALH_2492, BALH_3593.
* Pyruvate <=> Acetyl-CoA. 2 Reduced ferredoxin + Acetyl-CoA + CO2 + 2 H+ <=> 2 Oxidized ferredoxin + Pyruvate + CoA (R01196, EC 1.2.7.11). Catalysed by 2-oxoglutarate/2-oxoacid ferredoxin oxidoreductase subunit alpha: BALH_3402; 2-oxoglutarate/2-oxoacid ferredoxin oxidoreductase subunit beta: BALH_3401.
* Dopamine <=> 3,4-Dihydroxyphenylacetaldehyde. Dopamine + H2O + Oxygen <=> 3,4-Dihydroxyphenylacetaldehyde + Ammonia + Hydrogen peroxide (R04300, EC 1.4.3.4). Catalysed by monoamine oxidase: BALH_1703, BALH_1788.
* L-Tyrosine <=> 3-(4-Hydroxyphenyl)pyruvate. L-Tyrosine + H2O + Oxygen <=> 3-(4-Hydroxyphenyl)pyruvate + Ammonia + Hydrogen peroxide (R00729, EC 1.4.3.2). Catalysed by L-amino-acid oxidase: BALH_1703, BALH_1788.
* L-Tyrosine <=> 3-(4-Hydroxyphenyl)pyruvate. L-Tyrosine + 2-Oxoglutarate <=> 3-(4-Hydroxyphenyl)pyruvate + L-Glutamate (R00734, EC 2.6.1.1, 2.6.1.9). Catalysed by aspartate aminotransferase: aspB; histidinol-phosphate aminotransferase: BALH_1372, BALH_2643.
* Dimethylallyl diphosphate <=> tRNA containing 6-isopentenyladenosine. Dimethylallyl diphosphate + tRNA adenine <=> Diphosphate + tRNA containing 6-isopentenyladenosine (R01122, EC 2.5.1.75). Catalysed by tRNA dimethylallyltransferase: BALH_3341.
* Dimethylallyl diphosphate <=> 1-Hydroxy-2-methyl-2-butenyl 4-diphosphate. Dimethylallyl diphosphate + 2 Oxidized ferredoxin + H2O <=> 1-Hydroxy-2-methyl-2-butenyl 4-diphosphate + 2 Reduced ferredoxin + 2 H+ (R08210, EC 1.17.7.4). Catalysed by 4-hydroxy-3-methylbut-2-en-1-yl diphosphate reductase: lytB.
* Menaquinone <=> Menaquinol. Menaquinone + H+ + NADH <=> Menaquinol + NAD+ (R02964, EC 1.6.5.2). Catalysed by NAD(P)H dehydrogenase (quinone): BALH_2976, BALH_4491.
* Isochorismate <=> (2S,3S)-2,3-Dihydro-2,3-dihydroxybenzoate. Isochorismate + H2O <=> (2S,3S)-2,3-Dihydro-2,3-dihydroxybenzoate + Pyruvate (R03037, EC 3.3.2.1). Catalysed by bifunctional isochorismate lyase / aryl carrier protein: BALH_2110.
* (2S,3S)-2,3-Dihydro-2,3-dihydroxybenzoate <=> 2,3-Dihydroxybenzoate. (2S,3S)-2,3-Dihydro-2,3-dihydroxybenzoate + NAD+ <=> 2,3-Dihydroxybenzoate + NADH + H+ (R01505, EC 1.3.1.28). Catalysed by 2,3-dihydro-2,3-dihydroxybenzoate dehydrogenase: BALH_2107.
* 2,3-Dihydroxybenzoate <=> Enterochelin. 6 ATP + 3 2,3-Dihydroxybenzoate + 3 L-Serine <=> Enterochelin + 6 AMP + 6 Diphosphate (R07644, EC 6.3.2.14). Catalysed by bifunctional isochorismate lyase / aryl carrier protein: BALH_2110; 2,3-dihydroxybenzoate---[aryl-carrier protein] ligase: entE (BALH_2109).
* Phylloquinol <=> Phylloquinone. Phylloquinone + NADH + H+ <=> Phylloquinol + NAD+ (R03816, EC 1.6.5.2). Catalysed by NAD(P)H dehydrogenase (quinone): BALH_2976, BALH_4491.
* (S)-2-Acetolactate <=> (R)-Acetoin. (S)-2-Acetolactate <=> (R)-Acetoin + CO2 (R02948, EC 4.1.1.5). Catalysed by acetolactate decarboxylase: BALH_0785.
* L-Valine <=> 3-Methyl-2-oxobutanoic acid. L-Valine + H2O + NAD+ <=> 3-Methyl-2-oxobutanoic acid + Ammonia + NADH + H+ (R01434, EC 1.4.1.9). Catalysed by leucine dehydrogenase: dhlE (BALH_3775).
* L-Isoleucine <=> (S)-3-Methyl-2-oxopentanoic acid. L-Isoleucine + NAD+ + H2O <=> (S)-3-Methyl-2-oxopentanoic acid + Ammonia + NADH + H+ (R02196, EC 1.4.1.9). Catalysed by leucine dehydrogenase: dhlE.
* 2-Oxoglutarate <=> Succinyl-CoA. 2 Reduced ferredoxin + Succinyl-CoA + CO2 + 2 H+ <=> 2 Oxidized ferredoxin + 2-Oxoglutarate + CoA (R01197, EC 1.2.7.11, 1.2.7.3). Catalysed by 2-oxoglutarate/2-oxoacid ferredoxin oxidoreductase subunit alpha: BALH_3402; 2-oxoglutarate/2-oxoacid ferredoxin oxidoreductase subunit beta: BALH_3401.
* 2-Oxoglutarate <=> Succinyl-CoA. 2-Oxoglutarate + CoA + NAD+ <=> Succinyl-CoA + CO2 + NADH + H+ (R08549, EC 1.2.1.105). Catalysed by 2-oxoglutarate dehydrogenase E1 component: BALH_1113; dihydrolipoyl dehydrogenase: acoL, pdhD, bfmbC; 2-oxoglutarate dehydrogenase E2 component (dihydrolipoamide succinyltransferase): BALH_1112.
* L-Glutamate <=> 2-Oxoglutarate. 2 L-Glutamate + NADP+ <=> L-Glutamine + 2-Oxoglutarate + NADPH + H+ (R00114, EC 1.4.1.13). Catalysed by glutamate synthase (NADPH) large chain: gltB (BALH_0463).
* L-Glutamate <=> L-Glutamyl 5-phosphate. ATP + L-Glutamate <=> ADP + L-Glutamyl 5-phosphate (R00239, EC 2.7.2.11). Catalysed by glutamate 5-kinase: BALH_2679.
* L-Glutamate <=> N-Acetyl-L-glutamate. Acetyl-CoA + L-Glutamate <=> CoA + N-Acetyl-L-glutamate (R00259, EC 2.3.1.1). Catalysed by amino-acid N-acetyltransferase: BALH_0756; glutamate N-acetyltransferase / amino-acid N-acetyltransferase: BALH_3746.
* N-Acetyl-L-glutamate <=> N-Acetyl-L-glutamate 5-phosphate. ATP + N-Acetyl-L-glutamate <=> ADP + N-Acetyl-L-glutamate 5-phosphate (R02649, EC 2.7.2.8). Catalysed by acetylglutamate kinase: BALH_3745.
* L-Glutamate + L-Aspartate 4-semialdehyde <=> 2-Oxoglutarate + L-2,4-Diaminobutanoate (R06977, EC 2.6.1.76). Catalysed by diaminobutyrate-2-oxoglutarate transaminase: ectB (BALH_2936).
* Uroporphyrinogen I <=> Coproporphyrinogen I. Uroporphyrinogen I <=> Coproporphyrinogen I + 4 CO2 (R04972, EC 4.1.1.37). Catalysed by uroporphyrinogen decarboxylase: BALH_0950.
* Coproporphyrinogen III <=> Coproporphyrin III. Coproporphyrinogen III + 3 Oxygen <=> Coproporphyrin III + 3 Hydrogen peroxide (R04178, EC 1.3.3.15). Catalysed by protoporphyrinogen/coproporphyrinogen III oxidase: BALH_0952, BALH_2156.
* Heme <=> Heme O. Heme + H2O + trans,trans-Farnesyl diphosphate <=> Heme O + Diphosphate (R07411, EC 2.5.1.141). Catalysed by heme o synthase: BALH_3573.
* Heme O <=> Heme A. Heme O + H2O + 2 Acceptor <=> Heme A + 2 Reduced acceptor (R07412, EC 1.17.99.9). Catalysed by heme a synthase: BALH_3574.
* Heme <=> 5-Oxo-delta-bilirubin. Heme + 5 Reduced acceptor + 4 Oxygen <=> 5-Oxo-delta-bilirubin + Fe2+ + Formaldehyde + 5 Acceptor + 4 H2O (R10468, EC 1.14.99.48). Catalysed by heme oxygenase (staphylobilin-producing): BALH_2673, BALH_4126.
* 3-Phospho-D-glycerate <=> 3-Phospho-D-glyceroyl phosphate. ATP + 3-Phospho-D-glycerate <=> ADP + 3-Phospho-D-glyceroyl phosphate (R01512, EC 2.7.2.3). Catalysed by phosphoglycerate kinase: pgk (BALH_4630).
* 3-Phospho-D-glycerate <=> 3-Phosphonooxypyruvate. 3-Phospho-D-glycerate + NAD+ <=> 3-Phosphonooxypyruvate + NADH + H+ (R01513, EC 1.1.1.95). Catalysed by D-3-phosphoglycerate dehydrogenase / 2-oxoglutarate reductase: serA (BALH_2945).
* L-Serine <=> Pyruvate. L-Serine <=> Pyruvate + Ammonia (R00220, EC 4.3.1.17, 4.3.1.19). Catalysed by L-serine dehydratase: sdhA (BALH_2933), sdhB (BALH_2934), BALH_3753, BALH_3754; threonine dehydratase: BALH_1629, BALH_2199.
* O-Phospho-L-serine <=> 3-Phosphonooxypyruvate. O-Phospho-L-serine + 2-Oxoglutarate <=> 3-Phosphonooxypyruvate + L-Glutamate (R04173, EC 2.6.1.52). Catalysed by phosphoserine aminotransferase: BALH_2946.
* L-Cystathionine <=> L-Cysteine. L-Cystathionine + H2O <=> L-Cysteine + Ammonia + 2-Oxobutanoate (R01001, EC 4.4.1.1). Catalysed by cystathionine gamma-lyase / homocysteine desulfhydrase: metC (BALH_3957).
* L-Cystathionine <=> L-Homocysteine. L-Cystathionine + H2O <=> L-Homocysteine + Ammonia + Pyruvate (R01286, EC 4.4.1.13). Catalysed by cysteine-S-conjugate beta-lyase: metC (BALH_3853); cysteine-S-conjugate beta-lyase: patB (BALH_4447).
* L-Homocysteine <=> L-Methionine. 5-Methyltetrahydrofolate + L-Homocysteine <=> Tetrahydrofolate + L-Methionine (R00946, EC 2.1.1.13). Catalysed by 5-methyltetrahydrofolate--homocysteine methyltransferase: metH (BALH_3850); methionine synthase / methylenetetrahydrofolate reductase (NADH): metE (BALH_3851).
* 2-(2'-Methylthio)ethylmalic acid <=> 3-(2'-Methylthio)ethylmalic acid (R08620, EC 4.2.1.170). Catalysed by 3-isopropylmalate/(R)-2-methylmalate dehydratase large subunit: BALH_1257.
* 2-Oxo-5-methylthiopentanoic acid <=> Homomethionine. 2-Oxo-5-methylthiopentanoic acid + L-Amino acid <=> Homomethionine + 2-Oxo acid (R08622, EC 2.6.1.-). Catalysed by branched-chain amino acid aminotransferase: ilvE.
* L-Homocysteine <=> L-Methionine. 5-Methyltetrahydropteroyltri-L-glutamate + L-Homocysteine <=> Tetrahydropteroyltri-L-glutamate + L-Methionine (R04405, EC 2.1.1.14). Catalysed by 5-methyltetrahydropteroyltriglutamate--homocysteine methyltransferase: BALH_3622.
* D-Glycerate <=> 2-Phospho-D-glycerate. D-Glycerate + ATP <=> 2-Phospho-D-glycerate + ADP (R08572, EC 2.7.1.165). Catalysed by glycerate 2-kinase: garK (BALH_0150), BALH_1969.
* 2-Phospho-D-glycerate <=> Phosphoenolpyruvate. 2-Phospho-D-glycerate <=> Phosphoenolpyruvate + H2O (R00658, EC 4.2.1.11). Catalysed by enolase 1/2/3: eno (BALH_4627).
* 2-Phospho-D-glycerate <=> 3-Phospho-D-glycerate (R01518, EC 5.4.2.11, 5.4.2.12). Catalysed by 2,3-bisphosphoglycerate-dependent phosphoglycerate mutase: gpm (BALH_1534), BALH_1847, BALH_2240, pgm (BALH_3375), gpmA (BALH_4502); 2,3-bisphosphoglycerate-independent phosphoglycerate mutase: gpmI (BALH_4628).
* Ammonia <=> Carbamoyl phosphate. ATP + Ammonia + HCO3- <=> ADP + Carbamoyl phosphate + H2O (R00150, EC 2.7.2.2). Catalysed by carbamate kinase: arcC (BALH_0366).
* Ammonia <=> L-Glutamine. L-Glutamine + H2O <=> L-Glutamate + Ammonia (R00256, EC 3.5.1.2, 6.3.5.5). Catalysed by glutaminase: glsA (BALH_0436), BALH_2817; carbamoyl-phosphate synthase large subunit: BALH_3516; carbamoyl-phosphate synthase small subunit: BALH_3517; phosphoribosylformylglycinamidine synthase subunit PurQ / glutaminase: purQ (BALH_0287).
* L-Proline <=> (S)-1-Pyrroline-5-carboxylate. L-Proline + NAD+ <=> (S)-1-Pyrroline-5-carboxylate + NADH + H+ (R01248, EC 1.5.1.2). Catalysed by pyrroline-5-carboxylate reductase: proC (BALH_0197), proC (BALH_2680), proC (BALH_2813), proC (BALH_3751).
* L-Proline <=> (S)-1-Pyrroline-5-carboxylate. L-Proline + NADP+ <=> (S)-1-Pyrroline-5-carboxylate + NADPH + H+ (R01251, EC 1.5.1.2). Catalysed by pyrroline-5-carboxylate reductase: proC.
* L-Proline <=> (S)-1-Pyrroline-5-carboxylate. L-Proline + Quinone <=> (S)-1-Pyrroline-5-carboxylate + Hydroquinone (R01253, EC 1.5.5.2). Catalysed by proline dehydrogenase: putA (BALH_2996), putA (BALH_4549).
* ATP + Glycerol <=> ADP + sn-Glycerol 3-phosphate (R00847, EC 2.7.1.30). Catalysed by glycerol kinase: BALH_0918.
* Links D-Glyceraldehyde and D-Glycerate. D-Glyceraldehyde + NAD+ + H2O <=> D-Glycerate + NADH + H+ (R01752, EC 1.2.1.3). Catalysed by aldehyde dehydrogenase (NAD+): BALH_1146, BALH_2540, BALH_3195.
* Links Triacylglycerol and 1,2-Diacyl-sn-glycerol. Triacylglycerol + H2O <=> 1,2-Diacyl-sn-glycerol + Fatty acid (R02250, EC 3.1.1.3). Catalysed by triacylglycerol lipase: BALH_2347, BALH_4427.

The pathway described above: Biosynthesis of secondary metabolites - Bacillus thuringiensis Al Hakam
KEGG pathway btl01110
